One subsystem of ZS_bin_21_pep (JianfengLiu1/Biohydrogen_GEMs_iMeta), a genome-scale metabolic model of an organism or community that the file does not name: 5 reactions and 2 genes.
The model file names no subsystems; reactions are grouped by the subsystem or pathway that their identifiers have in BiGG, VMH, KEGG or MetaCyc, so a group may be only a fragment of its pathway.

reaction | equation | compartment | EC | gene rule | PMID
Glycogen synthase  ADPGlc   4 units | 4 ADPglucose => 4 ADP + Glycogen 4 units linear glucan + 4 H+ | cytosol | - | - | -
1 4 alpha glucan branching enzyme  glyg4n   bglyg4n | Glycogen 4 units linear glucan => Branching glycogen 4 units | cytosol | - | ZS_bin_21_GM000223 | -
Glycogen phosphorylase  4 units | Branching glycogen 4 units + 4 Phosphate => 4 D-Glucose 1-phosphate | cytosol | - | - | -
Glycogen debranching enzyme  bglyg4n   glyg4n | Branching glycogen 4 units => Glycogen 4 units linear glucan | cytosol | - | - | -
Alpha glucosidase | H2O + Maltose => 2 D-Glucose | cytosol | 3.2.1.20 | ZS_bin_21_GM000281 | -

Genes: ZS_bin_21_GM000223, ZS_bin_21_GM000281

Subsystem: Starch and sucrose metabolism